One subsystem of Generated by homology with MetaCyc database (JunGeng/Microbiota-D3), a genome-scale metabolic model of Mitsuokella multacida DSM 20544: 3 reactions and 4 genes.

1. UTP-glucose-1-phosphate uridylyltransferase;UTP--glucose-1-phosphate uridylyltransferase;UDP-glucose pyrophosphorylase;UTPmdashglucose-1-phosphate uridylyltransferase;UTP:glucose-1-phosphate uridylyltransferase;UDP-galactose/glucose pyrophosphorylase;UDP-D-glucose pyrophosphorylase, EC 2.7.7.64, 2.7.7.9
   alpha-D-glucopyranose 1-phosphate + H+ + UTP <-> UDP-alpha-D-glucose + diphosphate  (system)
   Genes: galU [WP_005842211.1] or galU [WP_040635235.1]
   Evidence: PMID 16829585

2. phosphoglucomutase;alpha-phosphoglucomutase, EC 5.4.2.2
   alpha-D-glucopyranose 1-phosphate <-> D-glucose-6-phosphate  (system)
   Genes: MITSMUL_RS04505 [WP_005840330.1] or MITSMUL_RS05615 [WP_005840782.1]

3. phosphohexose isomerase;phosphoglucose isomerase;glucose-6-phosphate isomerase;Glucose-6-phosphate isomerase;glucose 6-phosphate isomerase, EC 5.3.1.9
   D-glucose-6-phosphate <-> beta-D-fructofuranose 6-phosphate  (system)
   Genes: MITSMUL_RS04510 [WP_005840332.1]

Genes: galU, MITSMUL_RS04505, MITSMUL_RS05615, MITSMUL_RS04510

Subsystem: sucrose degradation II (sucrose synthase)